Purine and Pyrimidine Biosynthesis in Lactobacillus salivarius UCC118
Subsystem of EMBL GEMs Lactobacillus salivarius UCC118, a genome-scale metabolic model of Lactobacillus salivarius UCC118. It holds 21 reactions and 20 genes.
The model file names no subsystems; reactions are grouped by the subsystem or pathway that their identifiers have in BiGG, VMH, KEGG or MetaCyc, so a group may be only a fragment of its pathway.

- 5-amino-1-(5-phospho-D-ribosyl)imidazole + ATP + Bicarbonate → 5-phosphoribosyl-5-carboxyaminoimidazole + ADP + H+ + Phosphate in the cytosol. Phosphoribosylaminoimidazole carboxylase (EC 6.3.4.18), encoded by YP_535408.1.
- 5-amino-1-(5-phospho-D-ribosyl)imidazole-4-carboxylate ⇌ 5-phosphoribosyl-5-carboxyaminoimidazole in the cytosol. Phosphoribosylaminoimidazole carboxylase (mutase rxn) (EC 5.4.99.18), encoded by YP_535407.1.
- L-Aspartate + Carbamoyl phosphate → N-Carbamoyl-L-aspartate + H+ + Phosphate in the cytosol. Aspartate carbamoyltransferase (EC 2.1.3.2), encoded by YP_535088.1.
- (S)-Dihydroorotate + H2O ⇌ N-Carbamoyl-L-aspartate + H+ in the cytosol. Dihydroorotase (EC 3.5.2.3), encoded by YP_535089.1.
- ATP + L-Glutamine + H2O + UTP → ADP + CTP + L-Glutamate + 2 H+ + Phosphate in the cytosol. CTP synthase (glutamine) (EC 6.3.4.2), encoded by YP_535238.1.
- (S)-Dihydroorotate + O2 → Hydrogen peroxide + Orotate in the cytosol. Dihydoorotic acid dehydrogenase  irreversible (EC 1.3.99.11), no gene assigned.
- Orotidine 5'-phosphate + Diphosphate ⇌ Orotate + 5-Phospho-alpha-D-ribose 1-diphosphate in the cytosol. Orotate phosphoribosyltransferase (EC 2.4.2.10), encoded by YP_535724.1.
- L-Glutamine + H2O + 5-Phospho-alpha-D-ribose 1-diphosphate → L-Glutamate + Diphosphate + 5-Phospho-beta-D-ribosylamine in the cytosol. Glutamine phosphoribosyldiphosphate amidotransferase (EC 2.4.2.14), encoded by YP_535560.1.
- ATP + Glycine + 5-Phospho-beta-D-ribosylamine ⇌ ADP + N1-(5-Phospho-D-ribosyl)glycinamide + H+ + Phosphate in the cytosol. Phosphoribosylglycinamide synthase (EC 6.3.4.13), encoded by YP_535564.1.
- 10-Formyltetrahydrofolate + N1-(5-Phospho-D-ribosyl)glycinamide ⇌ N2-Formyl-N1-(5-phospho-D-ribosyl)glycinamide + H+ + 5,6,7,8-Tetrahydrofolate in the cytosol. Phosphoribosylglycinamide formyltransferase (EC 2.1.2.2), encoded by YP_535562.1.
- 10-Formyltetrahydrofolate + 5-Amino-1-(5-Phospho-D-ribosyl)imidazole-4-carboxamide ⇌ 5-Formamido-1-(5-phospho-D-ribosyl)imidazole-4-carboxamide + 5,6,7,8-Tetrahydrofolate in the cytosol. Phosphoribosylaminoimidazolecarboxamide formyltransferase (EC 2.1.2.3), encoded by YP_535563.1.
- H+ + Orotidine 5'-phosphate → CO2 + UMP in the cytosol. Orotidine-5'-phosphate decarboxylase (EC 4.1.1.23), encoded by YP_535723.1.
- 5-amino-1-(5-phospho-D-ribosyl)imidazole-4-carboxylate + L-Aspartate + ATP → (S)-2-[5-Amino-1-(5-phospho-D-ribosyl)imidazole-4-carboxamido]succinate + ADP + H+ + Phosphate in the cytosol. Phosphoribosylaminoimidazolesuccinocarboxamide synthase (EC 6.3.2.6), encoded by YP_535556.1.
- (S)-2-[5-Amino-1-(5-phospho-D-ribosyl)imidazole-4-carboxamido]succinate ⇌ 5-Amino-1-(5-Phospho-D-ribosyl)imidazole-4-carboxamide + Fumarate in the cytosol. Adenylosuccinate lyase (EC 4.3.2.2), encoded by YP_535409.1.
- N6-(1,2-Dicarboxyethyl)-AMP ⇌ AMP + Fumarate in the cytosol. Adenylsuccinate lyase (EC 4.3.2.2), encoded by YP_535409.1.
- L-Aspartate + GTP + IMP → N6-(1,2-Dicarboxyethyl)-AMP + GDP + 2 H+ + Phosphate in the cytosol. Adenylosuccinate synthase (EC 6.3.4.4), encoded by YP_536609.1.
- DATP + GMP ⇌ DADP + GDP in the cytosol. Guanylate kinase  GMPdATP (EC 2.7.4.8), encoded by YP_535503.1.
- GMP + 2 H+ + NADPH → IMP + NADP+ + Ammonium in the cytosol. GMP reductase (EC 1.7.1.7), encoded by YP_536030.1.
- H2O + IMP + NAD+ → H+ + NADH + Xanthosine 5'-phosphate in the cytosol. IMP dehydrogenase (EC 1.1.1.205), encoded by YP_536339.1.
- ATP + Ammonium + Xanthosine 5'-phosphate → AMP + GMP + 2 H+ + Diphosphate in the cytosol. GMP synthase (EC 6.3.5.2), encoded by YP_535235.1.
- ATP + L-Glutamine + H2O + Xanthosine 5'-phosphate → AMP + L-Glutamate + GMP + 2 H+ + Diphosphate in the cytosol. GMP synthase (EC 6.3.5.2), encoded by YP_535235.1 or YP_535755.1 or YP_536424.1.